Pathway: Biosynthesis of cofactors - Psychroserpens ponticola
KEGG pathway ppon01240
Organism: Psychroserpens ponticola (Prokaryotes > Bacteria > Bacteroidota > Psychroserpens)
Derived from the reference map by orthology, which does not show that the pathway is active here.
Class: Pathway map

[Heme biosynthesis, plants and bacteria, glutamate => heme (module M00121, complete in this genome)]
Step 1: L-Glutamate => L-Glutamyl-tRNA(Glu). tRNA(Glu) + L-Glutamate + ATP <=> L-Glutamyl-tRNA(Glu) + Diphosphate + AMP (R05578, EC 6.1.1.17). Catalysed by glutamyl-tRNA synthetase: gltX (MUN68_016615).
Step 2: L-Glutamyl-tRNA(Glu) => (S)-4-Amino-5-oxopentanoate. L-Glutamyl-tRNA(Glu) + NADPH + H+ <=> (S)-4-Amino-5-oxopentanoate + tRNA(Glu) + NADP+ (R04109, EC 1.2.1.70). Catalysed by glutamyl-tRNA reductase: hemA (MUN68_016105).
Step 3: (S)-4-Amino-5-oxopentanoate => 5-Aminolevulinate. 5-Aminolevulinate <=> (S)-4-Amino-5-oxopentanoate (R02272, EC 5.4.3.8). Catalysed by glutamate-1-semialdehyde 2,1-aminomutase: hemL (MUN68_001655).
Step 4: 5-Aminolevulinate => Porphobilinogen. 2 5-Aminolevulinate <=> Porphobilinogen + 2 H2O (R00036, EC 4.2.1.24). Catalysed by porphobilinogen synthase: hemB (MUN68_016145).
Step 5: Porphobilinogen => Hydroxymethylbilane. 4 Porphobilinogen + H2O <=> Hydroxymethylbilane + 4 Ammonia (R00084, EC 2.5.1.61). Catalysed by hydroxymethylbilane synthase: hemC (MUN68_016110).
Step 6: Hydroxymethylbilane => Uroporphyrinogen III. Hydroxymethylbilane <=> Uroporphyrinogen III + H2O (R03165, EC 4.2.1.75). Catalysed by uroporphyrinogen-III synthase: MUN68_015165.
Step 7: Uroporphyrinogen III => Coproporphyrinogen III. Uroporphyrinogen III <=> Coproporphyrinogen III + 4 CO2 (R03197, EC 4.1.1.37). Catalysed by uroporphyrinogen decarboxylase: hemE (MUN68_016115).
Step 8: Coproporphyrinogen III => Protoporphyrinogen IX. Coproporphyrinogen III + Oxygen <=> Protoporphyrinogen IX + 2 CO2 + 2 H2O (R03220, EC 1.3.3.3). Catalysed by coproporphyrinogen III oxidase: hemF (MUN68_016135). Alternatively: Coproporphyrinogen III + 2 S-Adenosyl-L-methionine <=> Protoporphyrinogen IX + 2 CO2 + 2 L-Methionine + 2 5'-Deoxyadenosine (R06895, EC 1.3.98.3). Catalysed by oxygen-independent coproporphyrinogen III oxidase: hemN (MUN68_011500).
Step 9: Protoporphyrinogen IX => Protoporphyrin. Protoporphyrinogen IX + 3 Acceptor <=> Protoporphyrin + 3 Reduced acceptor (R12605, EC 1.3.99.-). Catalysed by protoporphyrinogen IX oxidase: MUN68_016080.
Step 10: Protoporphyrin => Heme. Protoporphyrin + Fe2+ <=> Heme + 2 H+ (R00310, EC 4.98.1.1). Catalysed by protoporphyrin/coproporphyrin ferrochelatase: hemH (MUN68_016095).

[Pyrimidine ribonucleotide biosynthesis, UMP => UDP/UTP,CDP/CTP (module M00052, complete in this genome)]
Step 1: UMP <=> UDP. ATP + UMP <=> ADP + UDP (R00158, EC 2.7.4.22). Catalysed by uridylate kinase: pyrH (MUN68_000485).
Step 2: UDP <=> UTP. ATP + UDP <=> ADP + UTP (R00156, EC 2.7.4.6). Catalysed by nucleoside-diphosphate kinase: MUN68_011690.
Step 3: UTP => CTP. ATP + UTP + Ammonia <=> ADP + Orthophosphate + CTP (R00571, EC 6.3.4.2). Catalysed by CTP synthase: MUN68_003065. Alternatively: ATP + UTP + L-Glutamine + H2O <=> ADP + Orthophosphate + CTP + L-Glutamate (R00573, EC 6.3.4.2). Catalysed by CTP synthase: MUN68_003065.
Step 4: CTP <=> CDP. ATP + CDP <=> ADP + CTP (R00570, EC 2.7.4.6). Catalysed by nucleoside-diphosphate kinase: MUN68_011690.

[Coenzyme A biosynthesis, pantothenate => CoA (module M00120, complete in this genome)]
Step 1: Pantothenate => D-4'-Phosphopantothenate. ATP + Pantothenate <=> ADP + D-4'-Phosphopantothenate (R03018, EC 2.7.1.33). Catalysed by type III pantothenate kinase: MUN68_014095.
Step 2: D-4'-Phosphopantothenate => (R)-4'-Phosphopantothenoyl-L-cysteine. CTP + D-4'-Phosphopantothenate + L-Cysteine <=> CMP + Diphosphate + (R)-4'-Phosphopantothenoyl-L-cysteine (R04231, EC 6.3.2.5). Catalysed by phosphopantothenoylcysteine decarboxylase / phosphopantothenate---cysteine ligase: coaBC (MUN68_010585).
Step 3: (R)-4'-Phosphopantothenoyl-L-cysteine => Pantetheine 4'-phosphate. (R)-4'-Phosphopantothenoyl-L-cysteine <=> Pantetheine 4'-phosphate + CO2 (R03269, EC 4.1.1.36). Catalysed by phosphopantothenoylcysteine decarboxylase / phosphopantothenate---cysteine ligase: coaBC.
Step 4: Pantetheine 4'-phosphate => Dephospho-CoA. ATP + Pantetheine 4'-phosphate <=> Diphosphate + Dephospho-CoA (R03035, EC 2.7.7.3). Catalysed by pantetheine-phosphate adenylyltransferase: coaD (MUN68_012925).
Step 5: Dephospho-CoA => CoA. ATP + Dephospho-CoA <=> ADP + CoA (R00130, EC 2.7.1.24). Catalysed by dephospho-CoA kinase: coaE (MUN68_010540).

[Biotin biosynthesis, pimeloyl-ACP/CoA => biotin (module M00123, complete in this genome)]
Step 1: Pimeloyl-[acyl-carrier protein] => 8-Amino-7-oxononanoate. Pimeloyl-[acyl-carrier protein] + L-Alanine <=> 8-Amino-7-oxononanoate + Acyl-carrier protein + CO2 (R10124, EC 2.3.1.47). Catalysed by 8-amino-7-oxononanoate synthase: MUN68_015625.
Step 2: New starting compound: Pimeloyl-CoA => 8-Amino-7-oxononanoate. Pimeloyl-CoA + L-Alanine <=> 8-Amino-7-oxononanoate + CoA + CO2 (R03210, EC 2.3.1.47). Catalysed by 8-amino-7-oxononanoate synthase: MUN68_015625.
Step 3: 8-Amino-7-oxononanoate => 7,8-Diaminononanoate. S-Adenosyl-L-methionine + 8-Amino-7-oxononanoate <=> S-Adenosyl-4-methylthio-2-oxobutanoate + 7,8-Diaminononanoate (R03231, EC 2.6.1.62). Catalysed by adenosylmethionine---8-amino-7-oxononanoate aminotransferase: bioA (MUN68_015640).
Step 4: 7,8-Diaminononanoate => Dethiobiotin. ATP + 7,8-Diaminononanoate + CO2 <=> ADP + Orthophosphate + Dethiobiotin (R03182, EC 6.3.3.3). Catalysed by dethiobiotin synthetase: bioD (MUN68_015635).
Step 5: Dethiobiotin => Biotin. Dethiobiotin + Sulfur donor + 2 S-Adenosyl-L-methionine + 2 e- + 2 H+ <=> Biotin + 2 L-Methionine + 2 5'-Deoxyadenosine (R01078, EC 2.8.1.6). Catalysed by biotin synthase: bioB (MUN68_015665).

[Adenine ribonucleotide biosynthesis, IMP => ADP,ATP (module M00049, complete in this genome)]
Step 1: IMP => N6-(1,2-Dicarboxyethyl)-AMP. GTP + IMP + L-Aspartate <=> GDP + Orthophosphate + N6-(1,2-Dicarboxyethyl)-AMP (R01135, EC 6.3.4.4). Catalysed by adenylosuccinate synthase: MUN68_011795.
Step 2: N6-(1,2-Dicarboxyethyl)-AMP => AMP. N6-(1,2-Dicarboxyethyl)-AMP <=> Fumarate + AMP (R01083, EC 4.3.2.2). Catalysed by adenylosuccinate lyase: purB (MUN68_011045).
Step 3: AMP => ADP. ATP + AMP <=> 2 ADP (R00127, EC 2.7.4.3). Catalysed by adenylate kinase: MUN68_012995.
Step 4: ADP => ATP. ATP + NDP <=> ADP + Nucleoside triphosphate (R00331, EC 2.7.4.6). Catalysed by nucleoside-diphosphate kinase: MUN68_011690.

[Lipoic acid biosynthesis, plants and bacteria, octanoyl-ACP => dihydrolipoyl-E2/H (module M00881, complete in this genome)]
Step 1: Octanoyl-[acp] => [Lipoyl-carrier protein E2]-N6-octanoyl-L-lysine. Octanoyl-[acp] + Lipoyl-carrier protein E2 <=> [Lipoyl-carrier protein E2]-N6-octanoyl-L-lysine + Acyl-carrier protein (R12427, EC 2.3.1.181). Catalysed by lipoyl(octanoyl) transferase: lipB (MUN68_013310).
Step 2: [Lipoyl-carrier protein E2]-N6-octanoyl-L-lysine => Enzyme N6-(dihydrolipoyl)lysine. [Lipoyl-carrier protein E2]-N6-octanoyl-L-lysine + [Fe-S] cluster scaffold protein carrying a [4Fe-4S]2+ cluster + 2 S-Adenosyl-L-methionine + 2 Reduced [2Fe-2S] ferredoxin + 8 H+ <=> Enzyme N6-(dihydrolipoyl)lysine + [Fe-S] cluster scaffold protein + 2 Hydrogen sulfide + 4 Fe2+ + 2 L-Methionine + 2 5'-Deoxyadenosine + 2 Oxidized [2Fe-2S] ferredoxin (R12423, EC 2.8.1.8). Catalysed by lipoyl synthase: lipA (MUN68_001790).
Step 3: From the substrate of step 1: Octanoyl-[acp] => [Glycine cleavage system H]-N6-octanoyl-L-lysine. Octanoyl-[acp] + Glycine cleavage system H <=> [Glycine cleavage system H]-N6-octanoyl-L-lysine + Acyl-carrier protein (R12428, EC 2.3.1.181). Catalysed by lipoyl(octanoyl) transferase: lipB.
Step 4: [Glycine cleavage system H]-N6-octanoyl-L-lysine => Dihydrolipoylprotein. [Glycine cleavage system H]-N6-octanoyl-L-lysine + [Fe-S] cluster scaffold protein carrying a [4Fe-4S]2+ cluster + 2 S-Adenosyl-L-methionine + 2 Reduced [2Fe-2S] ferredoxin + 8 H+ <=> Dihydrolipoylprotein + [Fe-S] cluster scaffold protein + 2 Hydrogen sulfide + 4 Fe2+ + 2 L-Methionine + 2 5'-Deoxyadenosine + 2 Oxidized [2Fe-2S] ferredoxin (R12424, EC 2.8.1.8). Catalysed by lipoyl synthase: lipA.

[Riboflavin biosynthesis, plants and bacteria, GTP => riboflavin/FMN/FAD (module M00125, partly present)]
Step 1: GTP => 2,5-Diamino-6-(5-phospho-D-ribosylamino)pyrimidin-4(3H)-one. GTP + 4 H2O <=> Formate + 2,5-Diamino-6-(5-phospho-D-ribosylamino)pyrimidin-4(3H)-one + 2 Orthophosphate (R00425, EC 3.5.4.25). Catalysed by 3,4-dihydroxy 2-butanone 4-phosphate synthase / GTP cyclohydrolase II: ribB (MUN68_005350).
Step 2: 2,5-Diamino-6-(5-phospho-D-ribosylamino)pyrimidin-4(3H)-one => 5-Amino-6-(5'-phosphoribosylamino)uracil. 2,5-Diamino-6-(5-phospho-D-ribosylamino)pyrimidin-4(3H)-one + H2O <=> 5-Amino-6-(5'-phosphoribosylamino)uracil + Ammonia (R03459, EC 3.5.4.26). Catalysed by diaminohydroxyphosphoribosylaminopyrimidine deaminase / 5-amino-6-(5-phosphoribosylamino)uracil reductase: ribD (MUN68_010655).
Step 3: 5-Amino-6-(5'-phosphoribosylamino)uracil => 5-Amino-6-(5'-phospho-D-ribitylamino)uracil. 5-Amino-6-(5'-phospho-D-ribitylamino)uracil + NADP+ <=> 5-Amino-6-(5'-phosphoribosylamino)uracil + NADPH + H+ (R03458, EC 1.1.1.193). Catalysed by diaminohydroxyphosphoribosylaminopyrimidine deaminase / 5-amino-6-(5-phosphoribosylamino)uracil reductase: ribD.
Step 4: 5-Amino-6-(5'-phospho-D-ribitylamino)uracil => 5-Amino-6-(1-D-ribitylamino)uracil. Reaction R07280. No gene is listed for this step.
Step 5: New starting compound: D-Ribulose 5-phosphate => L-3,4-Dihydroxybutan-2-one 4-phosphate. D-Ribulose 5-phosphate <=> L-3,4-Dihydroxybutan-2-one 4-phosphate + Formate (R07281, EC 4.1.99.12). Catalysed by 3,4-dihydroxy 2-butanone 4-phosphate synthase / GTP cyclohydrolase II: ribB.
Step 6: 5-Amino-6-(1-D-ribitylamino)uracil + L-3,4-Dihydroxybutan-2-one 4-phosphate => 6,7-Dimethyl-8-(D-ribityl)lumazine. 5-Amino-6-(1-D-ribitylamino)uracil + L-3,4-Dihydroxybutan-2-one 4-phosphate <=> 6,7-Dimethyl-8-(D-ribityl)lumazine + 2 H2O + Orthophosphate (R04457, EC 2.5.1.78). Catalysed by 6,7-dimethyl-8-ribityllumazine synthase: ribH (MUN68_003515).
Step 7: 6,7-Dimethyl-8-(D-ribityl)lumazine => Riboflavin. 2 6,7-Dimethyl-8-(D-ribityl)lumazine <=> Riboflavin + 5-Amino-6-(1-D-ribitylamino)uracil (R00066, EC 2.5.1.9). Catalysed by riboflavin synthase: MUN68_017020.
Step 8: Riboflavin => FMN. ATP + Riboflavin <=> ADP + FMN (R00549, EC 2.7.1.26). Catalysed by riboflavin kinase / FMN adenylyltransferase: MUN68_000155.
Step 9: FMN => FAD. ATP + FMN <=> Diphosphate + FAD (R00161, EC 2.7.7.2). Catalysed by riboflavin kinase / FMN adenylyltransferase: MUN68_000155.

[Pimeloyl-ACP biosynthesis, BioC-BioH pathway, malonyl-ACP => pimeloyl-ACP (module M00572, partly present)]
Step 1: Malonyl-[acyl-carrier protein] => Malonyl-[acp] methyl ester. Reaction R09543. No gene is listed for this step.
Step 2: Malonyl-[acp] methyl ester => 3-Ketoglutaryl-[acp] methyl ester. Malonyl-[acp] methyl ester + Malonyl-[acyl-carrier protein] <=> 3-Ketoglutaryl-[acp] methyl ester + CO2 + Acyl-carrier protein (R10115, EC 2.3.1.179, 2.3.1.41). Catalysed by 3-oxoacyl-[acyl-carrier-protein] synthase I: MUN68_017105; 3-oxoacyl-[acyl-carrier-protein] synthase II: fabF (MUN68_017345).
Step 3: 3-Ketoglutaryl-[acp] methyl ester => 3-Hydroxyglutaryl-[acp] methyl ester. 3-Ketoglutaryl-[acp] methyl ester + NADPH + H+ <=> 3-Hydroxyglutaryl-[acp] methyl ester + NADP+ (R10116, EC 1.1.1.100). Catalysed by 3-oxoacyl-[acyl-carrier protein] reductase: MUN68_001695, fabG (MUN68_006965), MUN68_009565.
Step 4: 3-Hydroxyglutaryl-[acp] methyl ester => Enoylglutaryl-[acp] methyl ester. 3-Hydroxyglutaryl-[acp] methyl ester <=> Enoylglutaryl-[acp] methyl ester + H2O (R10117, EC 4.2.1.59). Catalysed by 3-hydroxyacyl-[acyl-carrier-protein] dehydratase: MUN68_017100.
Step 5: Enoylglutaryl-[acp] methyl ester => Glutaryl-[acp] methyl ester. Enoylglutaryl-[acp] methyl ester + NADPH + H+ <=> Glutaryl-[acp] methyl ester + NADP+ (R10118, EC 1.3.1.10). Catalysed by enoyl-[acyl-carrier protein] reductase I: MUN68_010570.
Step 6: Glutaryl-[acp] methyl ester => 3-Ketopimeloyl-[acp] methyl ester. Glutaryl-[acp] methyl ester + Malonyl-[acyl-carrier protein] <=> 3-Ketopimeloyl-[acp] methyl ester + CO2 + Acyl-carrier protein (R10119, EC 2.3.1.179, 2.3.1.41). Catalysed by 3-oxoacyl-[acyl-carrier-protein] synthase I: MUN68_017105; 3-oxoacyl-[acyl-carrier-protein] synthase II: fabF.
Step 7: 3-Ketopimeloyl-[acp] methyl ester => 3-Hydroxypimeloyl-[acp] methyl ester. 3-Ketopimeloyl-[acp] methyl ester + NADPH + H+ <=> 3-Hydroxypimeloyl-[acp] methyl ester + NADP+ (R10120, EC 1.1.1.100). Catalysed by 3-oxoacyl-[acyl-carrier protein] reductase: MUN68_001695, fabG, MUN68_009565.
Step 8: 3-Hydroxypimeloyl-[acp] methyl ester => Enoylpimeloyl-[acp] methyl ester. 3-Hydroxypimeloyl-[acp] methyl ester <=> Enoylpimeloyl-[acp] methyl ester + H2O (R10121, EC 4.2.1.59). Catalysed by 3-hydroxyacyl-[acyl-carrier-protein] dehydratase: MUN68_017100.
Step 9: Enoylpimeloyl-[acp] methyl ester => Pimeloyl-[acyl-carrier protein] methyl ester. Enoylpimeloyl-[acp] methyl ester + NADPH + H+ <=> Pimeloyl-[acyl-carrier protein] methyl ester + NADP+ (R10122, EC 1.3.1.10). Catalysed by enoyl-[acyl-carrier protein] reductase I: MUN68_010570.
Step 10: Pimeloyl-[acyl-carrier protein] methyl ester => Pimeloyl-[acyl-carrier protein]. Reaction R09725. No gene is listed for this step.

[Menaquinone biosynthesis, chorismate (+ polyprenyl-PP) => menaquinol (module M00116, partly present)]
Step 1: Chorismate <=> Isochorismate. Reaction R01717. No gene is listed for this step.
Step 2: Isochorismate => 2-Succinyl-5-enolpyruvyl-6-hydroxy-3-cyclohexene-1-carboxylate. Isochorismate + 2-Oxoglutarate <=> 2-Succinyl-5-enolpyruvyl-6-hydroxy-3-cyclohexene-1-carboxylate + CO2 (R08165, EC 2.2.1.9). Catalysed by 2-succinyl-5-enolpyruvyl-6-hydroxy-3-cyclohexene-1-carboxylate synthase: MUN68_007570.
Step 3: 2-Succinyl-5-enolpyruvyl-6-hydroxy-3-cyclohexene-1-carboxylate => (1R,6R)-6-Hydroxy-2-succinylcyclohexa-2,4-diene-1-carboxylate. Reaction R08166. No gene is listed for this step.
Step 4: (1R,6R)-6-Hydroxy-2-succinylcyclohexa-2,4-diene-1-carboxylate => 2-Succinylbenzoate. 2-Succinylbenzoate + H2O <=> (1R,6R)-6-Hydroxy-2-succinylcyclohexa-2,4-diene-1-carboxylate (R04031, EC 4.2.1.113). Catalysed by o-succinylbenzoate synthase: MUN68_007520.
Step 5: 2-Succinylbenzoate => 2-Succinylbenzoyl-CoA. ATP + 2-Succinylbenzoate + CoA <=> AMP + Diphosphate + 2-Succinylbenzoyl-CoA (R04030, EC 6.2.1.26). Catalysed by o-succinylbenzoate---CoA ligase: MUN68_007500.
Step 6: 2-Succinylbenzoyl-CoA => 1,4-Dihydroxy-2-naphthoyl-CoA. 2-Succinylbenzoyl-CoA <=> 1,4-Dihydroxy-2-naphthoyl-CoA + H2O (R07263, EC 4.1.3.36). Catalysed by naphthoate synthase: MUN68_007545.
Step 7: 1,4-Dihydroxy-2-naphthoyl-CoA => 1,4-Dihydroxy-2-naphthoate. 1,4-Dihydroxy-2-naphthoyl-CoA + H2O <=> 1,4-Dihydroxy-2-naphthoate + CoA (R07262, EC 3.1.2.28). Catalysed by 1,4-dihydroxy-2-naphthoyl-CoA hydrolase: MUN68_007580.
Step 8: 1,4-Dihydroxy-2-naphthoate + all-trans-Polyprenyl diphosphate => Demethylmenaquinol. all-trans-Polyprenyl diphosphate + 1,4-Dihydroxy-2-naphthoate <=> Demethylmenaquinol + Diphosphate + CO2 (R10757, EC 2.5.1.74). Catalysed by 1,4-dihydroxy-2-naphthoate polyprenyltransferase: menA (MUN68_007540).
Step 9: Demethylmenaquinol => Menaquinol. Demethylmenaquinol + S-Adenosyl-L-methionine <=> Menaquinol + S-Adenosyl-L-homocysteine (R09736, EC 2.1.1.163). Catalysed by demethylmenaquinone methyltransferase / 2-methoxy-6-polyprenyl-1,4-benzoquinol methylase: ubiE (MUN68_013555).

[Tetrahydrofolate biosynthesis, mediated by ribA and trpF, GTP => THF (module M00840, partly present)]
Step 1: GTP => 2,5-Diamino-6-(5-phospho-D-ribosylamino)pyrimidin-4(3H)-one. Reaction R00425 (ribB), as in step 1 of module M00125.
Step 2: 2,5-Diamino-6-(5-phospho-D-ribosylamino)pyrimidin-4(3H)-one => Dihydroneopterin phosphate. Reaction R11072. No gene is listed for this step.
Step 3: Dihydroneopterin phosphate => 7,8-Dihydroneopterin. Reaction R04621. No gene is listed for this step.
Step 4: 7,8-Dihydroneopterin => 6-(Hydroxymethyl)-7,8-dihydropterin. 7,8-Dihydroneopterin <=> Glycolaldehyde + 6-(Hydroxymethyl)-7,8-dihydropterin (R03504, EC 4.1.2.25). Catalysed by 7,8-dihydroneopterin aldolase/epimerase/oxygenase: folB (MUN68_016650).
Step 5: 6-(Hydroxymethyl)-7,8-dihydropterin => 6-Hydroxymethyl-7,8-dihydropterin diphosphate. Reaction R03503. No gene is listed for this step.
Step 6: From the product of step 4: 6-(Hydroxymethyl)-7,8-dihydropterin => Dihydropteroate. 6-(Hydroxymethyl)-7,8-dihydropterin + 4-Aminobenzoate <=> Dihydropteroate + H2O (R03066, EC 2.5.1.15). Catalysed by dihydropteroate synthase: folP (MUN68_002880).
Step 7: From the product of step 5: 6-Hydroxymethyl-7,8-dihydropterin diphosphate => Dihydropteroate. 6-Hydroxymethyl-7,8-dihydropterin diphosphate + 4-Aminobenzoate <=> Diphosphate + Dihydropteroate (R03067, EC 2.5.1.15). Catalysed by dihydropteroate synthase: folP.
Step 8: Dihydropteroate => Dihydrofolate. ATP + Dihydropteroate + L-Glutamate <=> ADP + Orthophosphate + Dihydrofolate (R02237, EC 6.3.2.12, 6.3.2.17). Catalysed by dihydrofolate synthase / folylpolyglutamate synthase: MUN68_013180.
Step 9: Dihydrofolate <=> Tetrahydrofolate. Tetrahydrofolate + NAD+ <=> Dihydrofolate + NADH + H+ (R00936, EC 1.5.1.3). Catalysed by dihydrofolate reductase: MUN68_001135. Alternatively: Tetrahydrofolate + NADP+ <=> Dihydrofolate + NADPH + H+ (R00939, EC 1.5.1.3). Catalysed by dihydrofolate reductase: MUN68_001135.

[NAD biosynthesis, tryptophan => quinolinate => NAD (module M00912, partly present)]
Step 1: L-Tryptophan => L-Formylkynurenine. L-Tryptophan + Oxygen <=> L-Formylkynurenine (R00678, EC 1.13.11.11). Catalysed by tryptophan 2,3-dioxygenase: MUN68_015475.
Step 2: L-Formylkynurenine => L-Kynurenine. Reaction R01959. No gene is listed for this step.
Step 3: L-Kynurenine => 3-Hydroxy-L-kynurenine. L-Kynurenine + Oxygen + NADPH + H+ <=> 3-Hydroxy-L-kynurenine + NADP+ + H2O (R01960, EC 1.14.13.9). Catalysed by kynurenine 3-monooxygenase: MUN68_001735.
Step 4: 3-Hydroxy-L-kynurenine => 3-Hydroxyanthranilate. 3-Hydroxy-L-kynurenine + H2O <=> 3-Hydroxyanthranilate + L-Alanine (R02668, EC 3.7.1.3). Catalysed by kynureninase: kynU (MUN68_001740).
Step 5: 3-Hydroxyanthranilate => 2-Amino-3-carboxymuconate semialdehyde. 3-Hydroxyanthranilate + Oxygen <=> 2-Amino-3-carboxymuconate semialdehyde (R02665, EC 1.13.11.6). Catalysed by 3-hydroxyanthranilate 3,4-dioxygenase: MUN68_001690.
Step 6: 2-Amino-3-carboxymuconate semialdehyde => Quinolinate. Quinolinate + H2O <=> 2-Amino-3-carboxymuconate semialdehyde (R04293). Non-enzymatic.
Step 7: Quinolinate => Nicotinate D-ribonucleotide. Nicotinate D-ribonucleotide + Diphosphate + CO2 <=> Quinolinate + 5-Phospho-alpha-D-ribose 1-diphosphate (R03348, EC 2.4.2.19). Catalysed by nicotinate-nucleotide pyrophosphorylase (carboxylating): nadC (MUN68_005665).
Step 8: Nicotinate D-ribonucleotide => Deamino-NAD+. ATP + Nicotinate D-ribonucleotide <=> Diphosphate + Deamino-NAD+ (R03005, EC 2.7.7.18). Catalysed by nicotinate-nucleotide adenylyltransferase: nadD (MUN68_015770).
Step 9: Deamino-NAD+ => NAD+. ATP + Deamino-NAD+ + Ammonia <=> AMP + Diphosphate + NAD+ (R00189, EC 6.3.1.5). Catalysed by NAD+ synthase: nadE (MUN68_001490).

[De novo pyrimidine biosynthesis, glutamine (+ PRPP) => UMP (module M00051, partly present)]
Step 1: L-Glutamine => Carbamoyl phosphate. 2 ATP + L-Glutamine + HCO3- + H2O <=> 2 ADP + Orthophosphate + L-Glutamate + Carbamoyl phosphate (R00575, EC 6.3.5.5). Catalysed by carbamoyl-phosphate synthase large subunit: MUN68_003250, MUN68_006260, carB (MUN68_011170); carbamoyl-phosphate synthase small subunit: carA (MUN68_002510).
Step 2: Carbamoyl phosphate => N-Carbamoyl-L-aspartate. Carbamoyl phosphate + L-Aspartate <=> Orthophosphate + N-Carbamoyl-L-aspartate (R01397, EC 2.1.3.2). Catalysed by aspartate carbamoyltransferase catalytic subunit: MUN68_006060.
Step 3: N-Carbamoyl-L-aspartate => (S)-Dihydroorotate. (S)-Dihydroorotate + H2O <=> N-Carbamoyl-L-aspartate (R01993, EC 3.5.2.3). Catalysed by dihydroorotase: MUN68_009725, MUN68_015150.
Step 4: (S)-Dihydroorotate => Orotate. (S)-Dihydroorotate + Quinone <=> Orotate + Hydroquinone (R01868, EC 1.3.5.2). Catalysed by dihydroorotate dehydrogenase: MUN68_003985.
Step 5: Orotate + 5-Phospho-alpha-D-ribose 1-diphosphate => Orotidine 5'-phosphate. Orotidine 5'-phosphate + Diphosphate <=> Orotate + 5-Phospho-alpha-D-ribose 1-diphosphate (R01870, EC 2.4.2.10). Catalysed by orotate phosphoribosyltransferase: pyrE (MUN68_002600).
Step 6: Orotidine 5'-phosphate => UMP. Orotidine 5'-phosphate <=> UMP + CO2 (R00965, EC 4.1.1.23). Catalysed by orotidine-5'-phosphate decarboxylase: pyrF (MUN68_003035).

[Pantothenate biosynthesis, valine/L-aspartate => pantothenate (module M00119, partly present)]
Step 1: L-Valine <=> 3-Methyl-2-oxobutanoic acid. L-Valine + 2-Oxoglutarate <=> 3-Methyl-2-oxobutanoic acid + L-Glutamate (R01214, EC 2.6.1.42). Catalysed by branched-chain amino acid aminotransferase: MUN68_004200, MUN68_010815.
Step 2: 3-Methyl-2-oxobutanoic acid => 2-Dehydropantoate. 5,10-Methylenetetrahydrofolate + 3-Methyl-2-oxobutanoic acid + H2O <=> Tetrahydrofolate + 2-Dehydropantoate (R01226, EC 2.1.2.11). Catalysed by 3-methyl-2-oxobutanoate hydroxymethyltransferase: panB (MUN68_010060).
Step 3: 2-Dehydropantoate => (R)-Pantoate. Reaction R02472. No gene is listed for this step.
Step 4: New starting compound: L-Aspartate => beta-Alanine. L-Aspartate <=> beta-Alanine + CO2 (R00489, EC 4.1.1.11). Catalysed by aspartate 1-decarboxylase: MUN68_015575.
Step 5: (R)-Pantoate + beta-Alanine => Pantothenate. ATP + (R)-Pantoate + beta-Alanine <=> AMP + Diphosphate + Pantothenate (R02473, EC 6.3.2.1). Catalysed by pantoate--beta-alanine ligase: panC (MUN68_015580).

[C1-unit interconversion, prokaryotes (module M00140, partly present)]
Step 1: Tetrahydrofolate => 5,10-Methylenetetrahydrofolate. 5,10-Methylenetetrahydrofolate + Glycine + H2O <=> Tetrahydrofolate + L-Serine (R00945, EC 2.1.2.1). Catalysed by glycine hydroxymethyltransferase: MUN68_010370.
Step 2: 5,10-Methylenetetrahydrofolate <=> 5,10-Methenyltetrahydrofolate. 5,10-Methylenetetrahydrofolate + NADP+ <=> 5,10-Methenyltetrahydrofolate + NADPH (R01220, EC 1.5.1.5). Catalysed by methylenetetrahydrofolate dehydrogenase (NADP+) / methenyltetrahydrofolate cyclohydrolase: MUN68_002670.
Step 3: 5,10-Methenyltetrahydrofolate <=> 10-Formyltetrahydrofolate. 5,10-Methenyltetrahydrofolate + H2O <=> 10-Formyltetrahydrofolate + H+ (R01655, EC 3.5.4.9). Catalysed by methylenetetrahydrofolate dehydrogenase (NADP+) / methenyltetrahydrofolate cyclohydrolase: MUN68_002670.
Step 4: 10-Formyltetrahydrofolate => Tetrahydrofolate. Reaction R00943. No gene is listed for this step.

[Further reactions]
* Thiamin monophosphate => Thiamin diphosphate. ATP + Thiamin monophosphate <=> ADP + Thiamin diphosphate (R00617, EC 2.7.4.16). Catalysed by thiamine-monophosphate kinase: thiL (MUN68_017470).
* 2-Methoxy-6-all-trans-polyprenyl-1,4-benzoquinol => 5-Methoxy-2-methyl-3-(all-trans-polyprenyl)benzene-1,4-diol. S-Adenosyl-L-methionine + 2-Methoxy-6-all-trans-polyprenyl-1,4-benzoquinol <=> S-Adenosyl-L-homocysteine + 5-Methoxy-2-methyl-3-(all-trans-polyprenyl)benzene-1,4-diol (R09737, EC 2.1.1.201). Catalysed by demethylmenaquinone methyltransferase / 2-methoxy-6-polyprenyl-1,4-benzoquinol methylase: ubiE.
* Cob(II)yrinate a,c diamide => Adenosyl cobyrinate a,c diamide. 2 ATP + 2 Cob(II)yrinate a,c diamide + [Reduced NADPH---hemoprotein reductase] <=> 2 Triphosphate + 2 Adenosyl cobyrinate a,c diamide + [Oxidized NADPH---hemoprotein reductase] (R12184, EC 2.5.1.17). Catalysed by cob(I)alamin adenosyltransferase: MUN68_003190.
* Coproporphyrin III => Fe-coproporphyrin III. Fe-coproporphyrin III + 2 H+ <=> Coproporphyrin III + Fe2+ (R11329, EC 4.99.1.9). Catalysed by protoporphyrin/coproporphyrin ferrochelatase: hemH.
* D-Fructose 6-phosphate => D-Mannose 6-phosphate. D-Mannose 6-phosphate <=> D-Fructose 6-phosphate (R00772, EC 5.3.1.8). Catalysed by mannose-6-phosphate isomerase: MUN68_011940.
* UDP-glucose => UDP-glucuronate. UDP-glucose + H2O + 2 NAD+ <=> UDP-glucuronate + 2 NADH + 2 H+ (R00286, EC 1.1.1.22). Catalysed by UDPglucose 6-dehydrogenase: MUN68_016435.
* 2-Oxo-3-hydroxy-4-phosphobutanoate <=> O-Phospho-4-hydroxy-L-threonine. O-Phospho-4-hydroxy-L-threonine + 2-Oxoglutarate <=> 2-Oxo-3-hydroxy-4-phosphobutanoate + L-Glutamate (R05085, EC 2.6.1.52). Catalysed by phosphoserine aminotransferase: serC (MUN68_007240).
* 3-Amino-2-oxopropyl phosphate => Pyridoxine phosphate. 3-Amino-2-oxopropyl phosphate + 1-Deoxy-D-xylulose 5-phosphate <=> Pyridoxine phosphate + Orthophosphate + 2 H2O (R05838, EC 2.6.99.2). Catalysed by pyridoxine 5-phosphate synthase: MUN68_000985.
* Pyridoxine phosphate => Pyridoxal phosphate. Pyridoxine phosphate + Oxygen <=> Hydrogen peroxide + Pyridoxal phosphate (R00278, EC 1.4.3.5). Catalysed by pyridoxamine 5'-phosphate oxidase: pdxH (MUN68_006080).
* 3-Aminopropanal => beta-Alanine. 3-Aminopropanal + NAD+ + H2O <=> beta-Alanine + NADH + H+ (R00904, EC 1.2.1.3). Catalysed by aldehyde dehydrogenase (NAD+): MUN68_000640, MUN68_010430.
* 8-Amino-7-(carboxyamino)nonanoate => Dethiobiotin. 8-Amino-7-(carboxyamino)nonanoate + ATP <=> Dethiobiotin + ADP + Orthophosphate (R12934, EC 6.3.3.3). Catalysed by dethiobiotin synthetase: bioD.
* gamma-L-Glutamyl-L-cysteine => Glutathione. ATP + gamma-L-Glutamyl-L-cysteine + Glycine <=> ADP + Orthophosphate + Glutathione (R00497, EC 6.3.2.3). Catalysed by glutathione synthase: gshB (MUN68_007110).
* Chorismate => 4-Amino-4-deoxychorismate. Chorismate + L-Glutamine <=> 4-Amino-4-deoxychorismate + L-Glutamate (R01716, EC 2.6.1.85). Catalysed by para-aminobenzoate synthetase component I: pabB (MUN68_010185).
* Heme => Heme O. Heme + H2O + trans,trans-Farnesyl diphosphate <=> Heme O + Diphosphate (R07411, EC 2.5.1.141). Catalysed by heme o synthase: cyoE (MUN68_000820).
* Heme O => Heme A. Heme O + H2O + 2 Acceptor <=> Heme A + 2 Reduced acceptor (R07412, EC 1.17.99.9). Catalysed by heme a synthase: MUN68_009670.
* GTP => 7,8-Dihydroneopterin 3'-triphosphate. GTP + H2O <=> 7,8-Dihydroneopterin 3'-triphosphate + Formate (R00424, EC 3.5.4.16). Catalysed by GTP cyclohydrolase IA: folE (MUN68_002790), folE (MUN68_007285).
* 7,8-Dihydroneopterin 3'-triphosphate => 6-Pyruvoyltetrahydropterin. 7,8-Dihydroneopterin 3'-triphosphate <=> 6-Pyruvoyltetrahydropterin + Triphosphate (R04286, EC 4.2.3.12). Catalysed by 6-pyruvoyltetrahydropterin/6-carboxytetrahydropterin synthase: MUN68_011945, MUN68_017225.
* NAD+ => NADP+. ATP + NAD+ <=> ADP + NADP+ (R00104, EC 2.7.1.23). Catalysed by NAD+ kinase: MUN68_000975.
* Dihydrofolate <=> Folate. Dihydrofolate + NAD+ <=> Folate + NADH + H+ (R02235, EC 1.5.1.3). Catalysed by dihydrofolate reductase: MUN68_001135.
* Folate => Tetrahydrofolate. Tetrahydrofolate + 2 NAD+ <=> Folate + 2 NADH + 2 H+ (R00937, EC 1.5.1.3). Catalysed by dihydrofolate reductase: MUN68_001135.
* Tetrahydrofolate <=> THF-L-glutamate. ATP + Tetrahydrofolate + L-Glutamate <=> ADP + Orthophosphate + THF-L-glutamate (R00942, EC 6.3.2.17). Catalysed by dihydrofolate synthase / folylpolyglutamate synthase: MUN68_013180.
* Folate => Tetrahydrofolate. Tetrahydrofolate + 2 NADP+ <=> Folate + 2 NADPH + 2 H+ (R00940, EC 1.5.1.3). Catalysed by dihydrofolate reductase: MUN68_001135.
* Dihydrofolate <=> Folate. Dihydrofolate + NADP+ <=> Folate + NADPH + H+ (R02236, EC 1.5.1.3). Catalysed by dihydrofolate reductase: MUN68_001135.
* Enzyme N6-(dihydrolipoyl)lysine <=> Enzyme N6-(lipoyl)lysine. Enzyme N6-(dihydrolipoyl)lysine + NAD+ <=> Enzyme N6-(lipoyl)lysine + NADH + H+ (R07618, EC 1.8.1.4). Catalysed by dihydrolipoyl dehydrogenase: lpdA (MUN68_005950), lpdA (MUN68_010255).
* L-Methionine => S-Adenosyl-L-methionine. Orthophosphate + Diphosphate + S-Adenosyl-L-methionine <=> ATP + L-Methionine + H2O (R00177, EC 2.5.1.6). Catalysed by S-adenosylmethionine synthetase: metK (MUN68_001255).
* Cob(I)alamin => Cobamide coenzyme. ATP + Cob(I)alamin <=> Triphosphate + Cobamide coenzyme (R01492, EC 2.5.1.17). Catalysed by cob(I)alamin adenosyltransferase: MUN68_003190.
* 3-(4-Hydroxyphenyl)pyruvate => Homogentisate. 3-(4-Hydroxyphenyl)pyruvate + Oxygen <=> Homogentisate + CO2 (R02521, EC 1.13.11.27). Catalysed by 4-hydroxyphenylpyruvate dioxygenase: hppD (MUN68_015485).
* L-Cysteine => [Enzyme]-S-sulfanylcysteine. [Enzyme]-cysteine + L-Cysteine <=> [Enzyme]-S-sulfanylcysteine + L-Alanine (R07460, EC 2.8.1.7). Catalysed by cysteine desulfurase: MUN68_005885.
* 7,8-Dihydrobiopterin => Tetrahydrobiopterin. Tetrahydrobiopterin + NADP+ <=> 7,8-Dihydrobiopterin + NADPH + H+ (R11765, EC 1.5.1.3). Catalysed by dihydrofolate reductase: MUN68_001135.
* THF-polyglutamate <=> THF-polyglutamate. ATP + THF-polyglutamate(n) + L-Glutamate <=> ADP + Orthophosphate + THF-polyglutamate(n+1) (R04241, EC 6.3.2.17). Catalysed by dihydrofolate synthase / folylpolyglutamate synthase: MUN68_013180.

[Modules complete in this genome]
* Adenine ribonucleotide biosynthesis, IMP => ADP,ATP (M00049)
* Pyrimidine ribonucleotide biosynthesis, UMP => UDP/UTP,CDP/CTP (M00052)
* Coenzyme A biosynthesis, pantothenate => CoA (M00120)
* Heme biosynthesis, plants and bacteria, glutamate => heme (M00121)
* Biotin biosynthesis, pimeloyl-ACP/CoA => biotin (M00123)
* Lipoic acid biosynthesis, plants and bacteria, octanoyl-ACP => dihydrolipoyl-E2/H (M00881)
